One subsystem of EMBL GEMs Variovorax paradoxus 110B, a genome-scale metabolic model of Variovorax paradoxus 110B: 11 reactions and 10 genes.
The model file names no subsystems; reactions are grouped by the subsystem or pathway that their identifiers have in BiGG, VMH, KEGG or MetaCyc, so a group may be only a fragment of its pathway.

1. Murein D,D-carboxypeptidase (murein5p3p) (periplasm), EC 3.4.16.4
   H2O + Two linked disacharide pentapeptide and tripeptide murein units (uncrosslinked, middle of chain) → D-Alanine + Two linked disacharide tetrapeptide and tripeptide murein units (uncrosslinked, middle of chain)  (periplasm)
   Genes: WP_019653928.1 or WP_019657813.1

2. Murein polymerizing transglycosylase
   2 Undecaprenyl-diphospho-N-acetylmuramoyl-(N-acetylglucosamine)-L-ala-D-glu-meso-2,6-diaminopimeloyl-D-ala-D-ala [cytosol] → 2 H+ [cytosol] + 2 Undecaprenyl diphosphate [cytosol] + Two linked disacharide pentapeptide murein units (uncrosslinked, middle of chain) [periplasm]
   Genes: WP_019653634.1 or WP_019653640.1 or WP_019653711.1 or FHY06_RS09900 [WP_019656753_1] or (WP_019653634.1 and WP_019654626.1) or (WP_019653711.1 and WP_019654626.1)

3. Murein crosslinking transpeptidase 1A:(A2pm->D-ala) (periplasm)
   Two linked disacharide pentapeptide murein units (uncrosslinked, middle of chain) → D-Alanine + Two disacharide linked murein units, pentapeptide crosslinked tetrapeptide (A2pm->D-ala) (middle of chain)  (periplasm)
   Genes: WP_019652189.1 or WP_019653634.1 or WP_019655415.1 or FHY06_RS09900 [WP_019656753_1]

4. Murein D,D-carboxypeptidase (murein5px4p) (periplasm), EC 3.4.16.4
   H2O + Two disacharide linked murein units, pentapeptide crosslinked tetrapeptide (A2pm->D-ala) (middle of chain) → D-Alanine + Two disacharide linked murein units, tetrapeptide corsslinked tetrapeptide (A2pm->D-ala) (middle of chain)  (periplasm)
   Genes: WP_019653928.1 or WP_019657813.1

5. Murein crosslinking transpeptidase 1B:(A2pm->A2pm) (periplasm)
   Two linked disacharide pentapeptide murein units (uncrosslinked, middle of chain) → D-Alanyl-D-alanine + Two disacharide linked murein units, pentapeptide corsslinked tripeptide (A2pm->A2pm) (middle of chain)  (periplasm)
   Genes: WP_019653634.1

6. Murein L,D-carboxypeptidase (murein5px3p) (periplasm), EC 3.4.17.13
   H2O + Two disacharide linked murein units, pentapeptide corsslinked tripeptide (A2pm->A2pm) (middle of chain) → D-Alanyl-D-alanine + Two disacharide linked murein units, tripeptide crosslinked tripeptide (A2pm->A2pm) (middle of chain)  (periplasm)

7. Murein D,D-carboxypeptidase (murein5p5p) (periplasm), EC 3.4.16.4
   H2O + Two linked disacharide pentapeptide murein units (uncrosslinked, middle of chain) → D-Alanine + Two linked disacharide pentapeptide and tetrapeptide murein units (uncrosslinked, middle of chain)  (periplasm)
   Genes: WP_019653928.1 or WP_019657813.1

8. Murein D,D-carboxypeptidase (murein5p4p) (periplasm), EC 3.4.16.4
   H2O + Two linked disacharide pentapeptide and tetrapeptide murein units (uncrosslinked, middle of chain) → D-Alanine + Two linked disacharide tetrapeptide murein units (uncrosslinked, middle of chain)  (periplasm)
   Genes: WP_019653928.1 or WP_019657813.1

9. Murein polymerizing transglycosylase 2 (three linked units)
   Undecaprenyl-diphospho-N-acetylmuramoyl-(N-acetylglucosamine)-L-ala-D-glu-meso-2,6-diaminopimeloyl-D-ala-D-ala [cytosol] + Two linked disacharide pentapeptide murein units (uncrosslinked, middle of chain) [periplasm] → H+ [cytosol] + Undecaprenyl diphosphate [cytosol] + Three linked disacharide pentapeptide murein units (uncrosslinked, middle of chain) [periplasm]
   Genes: WP_019653634.1 or WP_019653711.1 or FHY06_RS09795 [WP_019656774_1] or (WP_019653634.1 and WP_019654626.1) or (WP_019653711.1 and WP_019654626.1)

10. Murein crosslinking transpeptidase 1A:(A2pm->D-ala) (periplasm)
   Three linked disacharide pentapeptide murein units (uncrosslinked, middle of chain) → 2 D-Alanine + Three disacharide linked murein units (pentapeptide crosslinked tetrapeptide (A2pm->D-ala) tetrapeptide corsslinked tetrapeptide (A2pm->D-ala)) (middle of chain)  (periplasm)
   Genes: WP_019652189.1 or WP_019653634.1 or WP_019655415.1 or FHY06_RS09900 [WP_019656753_1]

11. Murein D,D-carboxypeptidase (murein5px4px4p) (periplasm), EC 3.4.16.4
   H2O + Three disacharide linked murein units (pentapeptide crosslinked tetrapeptide (A2pm->D-ala) tetrapeptide corsslinked tetrapeptide (A2pm->D-ala)) (middle of chain) → D-Alanine + Three disacharide linked murein units (tetrapeptide crosslinked tetrapeptide (A2pm->D-ala) & tetrapeptide corsslinked tetrapeptide (A2pm->D-ala)) (middle of chain)  (periplasm)
   Genes: WP_019653928.1 or WP_019657813.1

Subsystem: Murein Biosynthesis